iCN652 (dxg-9527/mqc): NAD Metabolism
Organism: Acinetobacter baumannii AYE
5 reactions and 7 genes.
The model file names no subsystems; reactions are grouped by the subsystem or pathway that their identifiers have in BiGG, VMH, KEGG or MetaCyc, so a group may be only a fragment of its pathway.

- H2O + NMN C11H14N2O8P -> Phosphate + N Ribosylnicotinamide C11H15N2O5 in the cytosol. Nicotinamide ribonucleotide phosphohydrolase (EC 3.1.3.-, 3.1.3.5), encoded by ABAYE1047 or ABAYE1886.
- ATP C10H12N5O13P3 + Deamino-NAD+ + L-Glutamine + H2O -> AMP C10H12N5O7P + L-Glutamate + H+ + NAD+ + Diphosphate in the cytosol. Nicotinate-mononucleotide adenylyltransferase (EC 6.3.5.1), encoded by ABAYE2955.
- Deamino-NAD+ + H2O <-> AMP C10H12N5O7P + 2 H+ + Nicotinate D-ribonucleotide in the cytosol. Deamino-NAD+ nucleotidohydrolase (EC 3.6.1.22, 3.6.1.9), encoded by ABAYE2666.
- H2O + Nicotinate D-ribonucleotide -> Nicotinate D-ribonucleoside + Phosphate in the cytosol. 5'-nucleotidase (EC 3.1.3.-, 3.1.3.5), encoded by ABAYE1047 or ABAYE1886.
- NADH + NADP+ -> H+ + NAD+ + NADPH in the cytosol. THD1, encoded by ABAYE3191 and ABAYE3192 and ABAYE3193. Closed in the default model.